Cardiolipin Biosynthesis CL(13:0/i-17:0/i-21:0/i-22:0) (SMP0272800)

Organism: Mus musculus
Category: Metabolite Pathway / Metabolic

Summary
Cardiolipin (CL) is an important component of the inner mitochondrial membrane where it constitutes about 20% of the total lipid composition. It is essential for the optimal function of numerous enzymes that are involved in mitochondrial energy metabolism (Wikipedia). Cardiolipin biosynthesis occurs mainly in the mitochondria, but there also exists an alternative synthesis route for CDP-diacylglycerol that takes place in the endoplasmic reticulum. This second route may supplement this pathway. All membrane-localized enzymes are coloured dark green in the image. First, dihydroxyacetone phosphate (or glycerone phosphate) from glycolysis is used by the cytosolic enzyme glycerol-3-phosphate dehydrogenase [NAD(+)] to synthesize sn-glycerol 3-phosphate. Second, the mitochondrial outer membrane enzyme glycerol-3-phosphate acyltransferase esterifies an acyl-group to the sn-1 position of sn-glycerol 3-phosphate to form 1-acyl-sn-glycerol 3-phosphate (lysophosphatidic acid or LPA). Third, the enzyme 1-acyl-sn-glycerol-3-phosphate acyltransferase converts LPA into phosphatidic acid (PA or 1,2-diacyl-sn-glycerol 3-phosphate) by esterifying an acyl-group to the sn-2 position of the glycerol backbone. PA is then transferred to the inner mitochondrial membrane to continue cardiolipin synthesis. Fourth, magnesium-dependent phosphatidate cytidylyltransferase catalyzes the conversion of PA into CDP-diacylglycerol. Fifth, CDP-diacylglycerol--glycerol-3-phosphate 3-phosphatidyltransferase synthesizes phosphatidylglycerophosphate (PGP). Sixth, phosphatidylglycerophosphatase and protein-tyrosine phosphatase dephosphorylates PGP to form phosphatidylglycerol (PG). Last, cardiolipin synthase catalyzes the synthesis of cardiolipin by transferring a phosphatidyl group from a second CDP-diacylglycerol to PG. It requires a divalent metal cation cofactor.

Reactions among these elements
1. Dihydroxyacetone phosphate + NADH => Glycerol 3-phosphate + NAD; catalyst: Glycerol-3-phosphate dehydrogenase [NAD(+)], cytoplasmic (Gpd1)

Proteins
Glycerol-3-phosphate dehydrogenase [NAD(+)], cytoplasmic (Gpd1, P13707); Glycerol-3-phosphate dehydrogenase [NAD(+)], cytoplasmic (Gpd1, Q5DTS5); 1-Acyl-sn-glycerol-3-phosphate acyltransferase epsilon (Agpat5, Q9D1E8); 1-acyl-sn-glycerol-3-phosphate acyltransferase epsilon (Agpat5, Q8CGN6); Phosphatidate cytidylyltransferase 2 (Cds2, Q99L43); Phosphatidate cytidylyltransferase 2 (Cds2, Q6NSU1); CDP-diacylglycerol--glycerol-3-phosphate 3-phosphatidyltransferase, mitochondrial (Pgs1, Q8BHF7); CDP-diacylglycerol--glycerol-3-phosphate 3-phosphatidyltransferase, mitochondrial (Pgs1, Q8R4R7); Phosphatidylglycerophosphatase and protein-tyrosine phosphatase 1 (Ptpmt1, Q66GT5); Phosphatidylglycerophosphatase and protein-tyrosine phosphatase 1 (Ptpmt1, Q9D622); Glycerol-3-phosphate acyltransferase; Cardiolipin synthase

Genes in the diagram
Gpam, Crls1

Metabolites
CDP-DG(i-21:0/i-22:0); Coenzyme A; Cytidine monophosphate; Cytidine triphosphate; Dihydroxyacetone phosphate; Glycerol 3-phosphate; Hydrogen Ion; Isoheptadecanoyl-CoA; NAD; NADH; PG(16:0/16:0); Phosphate; Pyrophosphate; Tridecanoyl-CoA; Water

References
PMID 3027100, PMID 3755721, PMID 3015943, PMID 1721057, PMID 16682971, PMID 16141072